One subsystem of 1950477.0 (lanl/friendlyNets), a genome-scale metabolic model of Bacteroidales bacterium UBA3289: 13 reactions and 12 genes.
The model file names no subsystems; reactions are grouped by the subsystem or pathway that their identifiers have in BiGG, VMH, KEGG or MetaCyc, so a group may be only a fragment of its pathway.

1. UDP-glucose:NAD+ 6-oxidoreductase, EC 1.1.1.22
   UDP-glucose + H2O + 2 NAD ⇌ UDPglucuronate + 2 NADH + 3 H+  (cytosol)
   Genes: MDA3822445.1 or MDA3821764.1

2. ATP:D-ribulose 5-phosphotransferase, EC 2.7.1.16, 2.7.1.47
   D-Ribulose + ATP → ADP + H+ + D-Ribulose5-phosphate  (cytosol)
   Genes: MDA3823622.1

3. 5-Dehydro-4-deoxy-D-glucuronate ketol-isomerase, EC 5.3.1.17
   5-Dehydro-4-deoxy-D-glucuronate ⇌ 2,5-Diketo-3-deoxy-D-gluconate  (cytosol)
   Genes: MDA3823512.1

4. 2-Dehydro-3-deoxy-D-gluconate:NAD+ 5-oxidoreductase, EC 1.1.1.125, 1.1.1.127
   2-keto-3-deoxygluconate + NAD ⇌ NADH + H+ + 2,5-Diketo-3-deoxy-D-gluconate  (cytosol)
   Genes: MDA3824285.1

5. L-Arabinose aldose-ketose-isomerase, EC 5.3.1.4
   L-Arabinose ⇌ L-Ribulose  (cytosol)
   Genes: MDA3823620.1

6. ATP:L-ribulose 5-phosphotransferase, EC 2.7.1.16
   ATP + L-Ribulose → ADP + H+ + L-ribulose-5-phosphate  (cytosol)
   Genes: MDA3823622.1

7. L-ribulose-5-phosphate 4-epimerase, EC 5.1.3.4
   L-ribulose-5-phosphate ⇌ D-Xylulose5-phosphate  (cytosol)
   Genes: MDA3823621.1

8. D-Galacturonate aldose-ketose-isomerase, EC 5.3.1.12
   D-Galacturonate ⇌ D-Tagaturonate  (cytosol)
   Genes: MDA3822598.1

9. D-Galacturonate aldose-ketose-isomerase, EC 5.3.1.12
   galacturonate ⇌ D-Tagaturonate  (cytosol)
   Genes: MDA3822598.1

10. ATP:L-xylulose 1-phosphotransferase, EC 2.7.1.5
   L-Lyxulose + ATP → L-Xylulose 1-phosphate + ADP + H+  (cytosol)
   Genes: MDA3823404.1

11. D-Mannonate:NAD+ 5-oxidoreductase, EC 1.1.1.57
   D-Mannonate + NAD ⇌ D-Fructuronate + NADH + H+  (cytosol)
   Genes: MDA3822601.1 or MDA3823148.1

12. D-glucuronate aldose-ketose-isomerase, EC 5.3.1.12
   Glucuronate ⇌ D-Fructuronate  (cytosol)
   Genes: MDA3822598.1

13. L-lyxose aldose-ketose-isomerase, EC 5.3.1.-
   L-Lyxulose ⇌ L-Lyxose  (cytosol)
   Genes: MDA3823335.1

Subsystem: Pentose and glucuronate interconversions